One subsystem of Path2Models BMID000000140795, a genome-scale metabolic model of Pseudomonas mendocina (strain ymp): 10 reactions and 2 genes.
The model assigns no subsystems; reactions are grouped by the KEGG pathway of their KEGG reaction, so a group may be only a fragment of its pathway. Arrows are two-way because the pipeline did not curate directions.

reaction | equation | compartment | EC | gene rule | PMID
3-Oxo-5alpha-steroid:(acceptor) delta4-oxidoreductase | 5alpha-androstane-3,17-dione + an oxidized electron acceptor ⇌ androstenedione + AH2 | intracellular | 1.3.99.5 | - | -
androstenedione:acceptor Delta1-oxidoreductase | androstenedione + an oxidized electron acceptor ⇌ AH2 + androsta-1,4-diene-3,17-dione | intracellular | 1.3.99.4 | - | -
androsta-1,4-diene-3,17-dione,NADH:oxygen oxidoreductase (9alpha-hydroxylating) | H2O + 9alpha-hydroxyandrosta-1,4-diene-3,17-dione + NAD(+) ⇌ H(+) + NADH(2-) + androsta-1,4-diene-3,17-dione + dioxygen | intracellular | 1.14.13.142 | MetaCyc_GHR6_4209_MONOMER | -
dehydroepiandrosterone:NAD+ oxidoreductase | H(+) + NADH(2-) + 5-androstene-3,17-dione ⇌ dehydroepiandrosterone + NAD(+) | intracellular | 1.1.1.145, 1.1.1.51 | MetaCyc_GHR6_813_MONOMER | -
cholest-4-en-3-one,NADH:oxygen oxidoreductase (26-hydroxylating) | H2O + 3-oxocholest-4-en-26-ol + NAD(+) ⇌ H(+) + NADH(2-) + dioxygen + cholest-4-en-3-one | intracellular | 1.14.13.141 | - | -
3,4-Dihydroxy-9,10-secoandrosta-1,3,5(10)-triene-9,17-dione:oxygen 4,5-oxidoreductase (decyclizing) | H(+) + 3-Hydroxy-5,9,17-trioxo-4,5:9,10-disecoandrosta-1(10),2-dien-4-oate ⇌ 3,4-dihydroxy-9,10-secoandrosta-1,3,5(10)-triene-9,17-dione + dioxygen | intracellular | 1.13.11.25 | - | -
3-hydroxy-9,10-secoandrosta-1,3,5(10)-triene-9,17-dione,FMNH2:oxygen oxidoreductase | H(+) + H2O + 3,4-dihydroxy-9,10-secoandrosta-1,3,5(10)-triene-9,17-dione + flavin mononucleotide ⇌ FMNH2 + dioxygen + 3-hydroxy-9,10-secoandrosta-1,3,5(10)-triene-9,17-dione | intracellular | 1.14.14.12 | - | -
R09885 | 3-hydroxy-9,10-secoandrosta-1,3,5(10)-triene-9,17-dione ⇌ 9alpha-hydroxyandrosta-1,4-diene-3,17-dione | intracellular | - | - | -
Testosterone:NADP+ 17-oxidoreductase | H(+) + androstenedione + NADPH ⇌ testosterone + NADP(+) | intracellular | 1.1.1.239, 1.1.1.51, 1.1.1.62, 1.1.1.63, 1.1.1.64 | MetaCyc_GHR6_813_MONOMER | -
4,5:9,10-diseco-3-hydroxy-5,9,17-trioxoandrosta-1(10),2-diene-4-oate hydrolase ( (2Z,4Z)-2-hydroxyhexa-2,4-dienoate-forming) | H2O + 3-Hydroxy-5,9,17-trioxo-4,5:9,10-disecoandrosta-1(10),2-dien-4-oate ⇌ H(+) + 2-Hydroxy-cis-hex-2,4-dienoate + 9,17-dioxo-1,2,3,4,10,19-hexanorandrostan-5-oate | intracellular | 3.7.1.17 | - | -

Genes: MetaCyc_GHR6_813_MONOMER, MetaCyc_GHR6_4209_MONOMER

Subsystem: Steroid degradation